AGORA2 Staphylococcus epidermidis RP62A: Biotin metabolism
Organism: Staphylococcus epidermidis RP62A
10 reactions and 12 genes.

- L-alanine + H+ + Pimeloyl-CoA <=> 8-Amino-7-oxononanoate + CO2 + CoA in the cytosol. 8-amino-7-oxononanoate synthase (EC 2.3.1.47), no gene assigned. MetaNetX MNXR733.
- 8-Amino-7-oxononanoate + S-Adenosyl-L-methionine <=> S-Adenosyl-4-methylthio-2-oxobutanoate + 7,8-Diaminononanoate in the cytosol. adenosylmethionine-8-amino-7-oxononanoate transaminase (EC 2.6.1.62), encoded by 176279.9.2326.peg. MetaNetX MNXR700.
- ATP + CO2 + 7,8-Diaminononanoate => ADP + Dethiobiotin + 3 H+ + phosphate in the cytosol. dethiobiotin synthase (EC 6.3.3.3), encoded by 176279.9.2327.peg. MetaNetX MNXR1455.
- S-Adenosyl-L-methionine + Dethiobiotin + Sulfur => Biotin + 5-Deoxyadenosine + H+ + L-methionine in the cytosol. Biotin synthase (EC 2.8.1.6), encoded by 176279.9.2278.peg. MetaNetX MNXR81823.
- Biotin amide + H2O <=> Biotin + Ammonium in the cytosol. Biotin-amide amidohydrolase, encoded by SERP_RS11615 or SERP_RS11105 or WP_002438217.1 or SERP_RS10190.
- ATP + Biotin + H+ => Biotinyl-5-AMP + Diphosphate in the cytosol. Biotin-[Acetyl Coenzyme A-Carboxylase] Ligase (EC 6.2.1.11, 6.3.4.10, 6.3.4.11, 6.3.4.15, 6.3.4.9), encoded by SERP_RS05800. Rhea 31118; KEGG R01074; MetaNetX MNXR96208.
- Biotinyl-5-AMP + Diphosphate => ATP + Biotin + H+ in the cytosol. biotin-[acetyl-CoA-carboxylase] ligase, irreversible (EC 6.2.1.11, 6.3.4.9, 6.3.4.10, 6.3.4.11, 6.3.4.15), encoded by SERP_RS05800. MetaNetX MNXR934.
- Apocarboxylase (Lys residue) + Biotinyl-5-AMP => AMP + Holocarboxylase (biotin covalent bound to Lys residue of apoC) + H+ in the cytosol. Holocarboxylase Synthestase (Biotin Protein Ligase), encoded by SERP_RS05800. MetaNetX MNXR96332.
- Holocarboxylase (biotin covalent bound to Lys residue of apoC) + ATP + Bicarbonate => ADP + Carboxybiotin-carboxyl-carrier protein + H+ + phosphate in the cytosol. biotin-carboxyl-carrier-protein:carbon-dioxide ligase (ADP-forming), encoded by (unknown gene and SERP_RS05120 and SERP_RS05410 and SERP_RS05415) or purK [WP_002486052.1].
- Biocytin + H2O => Biotin + L-lysine in the cytosol. Biotinidase (Biotin) (EC 3.5.1.12), encoded by SERP_RS10190 or WP_002438217.1 or SERP_RS11105 or SERP_RS11615. MetaNetX MNXR96331.